Tyrosine metabolism in Streptococcus thermophilus CNRZ1066
Subsystem of AGORA2 Streptococcus thermophilus CNRZ1066, a genome-scale metabolic model of Streptococcus thermophilus CNRZ1066, version 2.01. It holds 5 reactions and 21 genes.

1. 3, 4-Dihydroxyphenylethyleneglycol:NAD+ Oxidoreductase, EC 1.1.1.1
   3,4-Dihydroxymandelaldehyde + proton + Nicotinamide adenine dinucleotide - reduced <-> 3,4-Dihydroxyphenylethyleneglycol + Nicotinamide adenine dinucleotide  (cytosol)
   Genes: STR_RS04375 or STR_RS08840 or STR_RS04385 or WP_011225875.1 or WP_011227149.1 or STR_RS08850 or WP_037623252.1 or WP_011225876.1 or STR_RS04380 or STR_RS08835 or STR_RS08830

2. prephenate dehydrogenase, EC 1.3.1.12
   Nicotinamide adenine dinucleotide + Prephenate -> 3-(4-hydroxyphenyl)pyruvate + Carbon dioxide + Nicotinamide adenine dinucleotide - reduced  (cytosol)
   Genes: 299768.6.651_15.peg

3. Tyrosine Transaminase, EC 2.6.1.1, 2.6.1.5, 2.6.1.57, 2.6.1.9
   2-Oxoglutarate + L-tyrosine <-> 3-(4-hydroxyphenyl)pyruvate + L-glutamate  (cytosol)
   Genes: 299768.6.1479_21.peg or 299768.6.29_18.peg or 299768.6.832_21.peg

4. PrephenateNADP+ oxidoreductase(decarboxylating), EC 1.3.1.13
   Nicotinamide adenine dinucleotide phosphate + Prephenate -> 3-(4-hydroxyphenyl)pyruvate + Carbon dioxide + Nicotinamide adenine dinucleotide phosphate - reduced  (cytosol)
   Genes: STR_RS03285 or H0506_RS03250 [WP_011227017.1]

5. ATP:[protein]-L-tyrosine O-phosphotransferase (receptor-type)
   ATP + proton + Protein tyrosine <-> Protein Tyrosine Phosphate + ADP  (cytosol)
   Genes: H0506_RS06075 [WP_041827063.1] or STR_RS06315 or WP_041827155.1 or WP_011225814.1